AGORA2 Acinetobacter lwoffii NCTC 5866: Ubiquinone and other terpenoid-quinone biosynthesis
Organism: Acinetobacter lwoffii NCTC 5866
22 reactions and 10 genes.

- 2-Octaprenyl-3-methyl-6-methoxy-1,4-benzoquinone + NADPH + O2 => H2O + NADP+ + 2-Octaprenyl-3-methyl-5-hydroxy-6-methoxy-1,4-benzoquinone in the cytosol. oxidoreductase (EC 1.14.13.-), encoded by 981327.3.2665_16.peg.
- S-Adenosyl-L-methionine + 2-Octaprenyl-3-methyl-5-hydroxy-6-methoxy-1,4-benzoquinone <=> S-Adenosyl-L-homocysteine + Ubiquinone-8 in the cytosol. 3-demethylubiquinone-9 3-o-methyltransferase (EC 2.1.1.64), encoded by 981327.3.2396_11.peg or 981327.3.2396_11.peg.
- 2-Demethylmenaquinone 8 + S-Adenosyl-L-methionine <=> S-Adenosyl-L-homocysteine + H+ + Menaquinone 8 in the cytosol. S-adenosylmethione:2-demthylmenaquinone methyltransferase (menaquinone 8), encoded by 981327.3.1459.peg.
- chorismate => 4-hydroxybenzoate + Pyruvate in the cytosol. Chorismate pyruvate lyase (EC 4.1.3.40), encoded by 981327.3.1976_1.peg.
- 4-hydroxybenzoate + all-trans-Octaprenyl diphosphate => 3-Octaprenyl-4-hydroxybenzoate + Diphosphate in the cytosol. Hydroxybenzoate octaprenyltransferase (EC 2.5.1.39), encoded by 981327.3.1975_4.peg.
- 3-Octaprenyl-4-hydroxybenzoate + H+ => 2-Octaprenylphenol + CO2 in the cytosol. Octaprenyl-hydroxybenzoate decarboxylase (EC 4.1.1.-), encoded by 981327.3.1455_7.peg.
- 2-Octaprenylphenol + H+ + NADPH + O2 => 2-Octaprenyl-6-hydroxyphenol + H2O + NADP+ in the cytosol. R04987 (EC 1.14.13.-), encoded by 981327.3.2492.peg.
- 2-Octaprenyl-6-hydroxyphenol + S-Adenosyl-L-methionine => 2-Octaprenyl-6-methoxyphenol + S-Adenosyl-L-homocysteine + H+ in the cytosol. 2-octaprenyl-6-hydroxyphenol methylase (EC 2.1.1.222, 2.1.1.64), encoded by 981327.3.2396_11.peg or 981327.3.2396_11.peg.
- 2-Octaprenyl-6-methoxyphenol + O2 => 2-Octaprenyl-6-methoxy-1,4-benzoquinone + H2O in the cytosol. 2-octaprenyl-6-methoxyphenol hydroxylase (EC 1.14.13.-), encoded by 981327.3.2493.peg.
- 2-Octaprenyl-6-methoxyphenol + 2 ATP + 3 H2O + NAD+ => 2-Octaprenyl-6-methoxy-1,4-benzoquinol + 2 ADP + 3 H+ + NADH + 2 phosphate in the cytosol. 2-octaprenyl-6-methoxyphenol hydroxylase (anaerobic) (EC 1.14.13.-), no gene assigned.
- 2-Octaprenyl-6-methoxy-1,4-benzoquinol + S-Adenosyl-L-methionine => 2-Octaprenyl-3-methyl-6-methoxy- 1,4-benzoquinol + S-Adenosyl-L-homocysteine + H+ in the cytosol. 2-Octaprenyl-6-methoxy-benzoquinol methylase (EC 2.1.1.201), no gene assigned.
- 2-Octaprenyl-3-methyl-6-methoxy- 1,4-benzoquinol + 2 ATP + 3 H2O + NAD+ => 2-Octaprenyl-3-methyl-5-hydroxy-6-methoxy-1,4-benzoquinol + 2 ADP + 3 H+ + NADH + 2 phosphate in the cytosol. 2-Octaprenyl-3-methyl-6-methoxy-1,4-benzoquinol hydroxylase (anaerobic) (EC 1.14.13.-), no gene assigned.
- 2-Octaprenyl-3-methyl-5-hydroxy-6-methoxy-1,4-benzoquinol + S-Adenosyl-L-methionine => S-Adenosyl-L-homocysteine + H+ + Ubiquinol-8 in the cytosol. 3-Dimethylubiquinonol 3-methyltransferase (EC 2.1.1.64), no gene assigned.
- 2-Octaprenylphenol + 2 ATP + 3 H2O + NAD+ => 2-Octaprenyl-6-hydroxyphenol + 2 ADP + 3 H+ + NADH + 2 phosphate in the cytosol. 2-Octaprenylphenol hydroxylase (anaerobic), no gene assigned.
- 2-Oxoglutarate + H+ + Isochorismate <=> 2-Succinyl-6-hydroxy-2,4-cyclohexadiene-1-carboxylate + CO2 + Pyruvate in the cytosol. 2 succinyl 6 hydroxy 2 4 cyclohexadiene 1 carboxylate synthase (EC 4.2.99.20, 2.2.1.9), no gene assigned.
- 2-Succinyl-6-hydroxy-2,4-cyclohexadiene-1-carboxylate => H2O + o-Succinylbenzoate in the cytosol. O-succinylbenzoate-CoA synthase (EC 4.2.1.-), no gene assigned.
- ATP + CoA + o-Succinylbenzoate => AMP + Diphosphate + O-Succinylbenzoyl-CoA in the cytosol. o-succinylbenzoate-CoA ligase (EC 6.2.1.26), no gene assigned.
- H+ + O-Succinylbenzoyl-CoA => 1,4-Dihydroxy-2-naphthoyl-CoA + H2O in the cytosol. 1,4-dihydroxy-2-naphthoyl-CoA synthase, encoded by PYW33_RS09470 [WP_004646588.1] or P800_RS02930.
- O-Succinylbenzoyl-CoA => CoA + 1,4-Dihydroxy-2-naphthoate in the cytosol. naphthoate synthase (EC 4.1.3.36), encoded by P800_RS02930 or PYW33_RS09470 [WP_004646588.1].
- 1,4-Dihydroxy-2-naphthoate + H+ + all-trans-Octaprenyl diphosphate => 2-Demethylmenaquinol 8 + CO2 + Diphosphate in the cytosol. 1,4-dihydroxy-2-naphthoate octaprenyltransferase (EC 2.5.1.74), no gene assigned.
- 2-Demethylmenaquinol 8 + S-Adenosyl-L-methionine => S-Adenosyl-L-homocysteine + H+ + Menaquinol 8 in the cytosol. S-adenosylmethione:2-demthylmenaquinole methyltransferase (menaquinone 8) (EC 2.1.1.163), no gene assigned.
- chorismate <=> Isochorismate in the cytosol. isochorismate synthase (EC 5.4.99.6), no gene assigned.